Chlorocyclohexane and chlorobenzene degradation in Arthrobacter phenanthrenivorans (strain DSM 18606 / JCM 16027 / LMG 23796 / Sphe3)
Subsystem of Path2Models BMID000000141893, a genome-scale metabolic model of Arthrobacter phenanthrenivorans (strain DSM 18606 / JCM 16027 / LMG 23796 / Sphe3). It holds 14 reactions and 8 genes.
The model assigns no subsystems; reactions are grouped by the KEGG pathway of their KEGG reaction, so a group may be only a fragment of its pathway. Arrows are two-way because the pipeline did not curate directions.

- H2O + trans-dienelactone <-> H(+) + maleylacetate in the intracellular. 4-carboxymethylenebut-2-en-4-olide lactonohydrolase (EC 3.1.1.45), encoded by Asphe3_06200.
- H2O + 4-carboxylatomethylenebut-2-en-4-olide <-> H(+) + maleylacetate in the intracellular. 4-Carboxymethylenebut-2-en-4-olide lactonohydrolase (EC 3.1.1.45), encoded by Asphe3_06200.
- 2 H(+) + 2-chloro-cis,cis-muconate(2-) <-> 3-chlorocatechol + dioxygen in the intracellular. catechol:oxygen 1,2-oxidoreductase (EC 1.13.11.1), encoded by Asphe3_35170.
- H(+) + 2,3,5-trichloro-cis,cis-muconate(2-) <-> dioxygen + 3,4,6-trichlorocatechol in the intracellular. catechol:oxygen 1,2-oxidoreductase (EC 1.13.11.1), encoded by Asphe3_35170.
- H(+) + NADH(2-) + benzene + dioxygen <-> cis-1,2-dihydrobenzene-1,2-diol + NAD(+) in the intracellular. benzene,NADH:oxygene 1,2-oxidoreductase (EC 1.14.12.3), encoded by Asphe3_18240 or MetaCyc_GJHZ_3994_MONOMER.
- H(+) + NADH(2-) + catechol <-> cis-1,2-dihydrobenzene-1,2-diol + NAD(+) in the intracellular. cis-1,2-dihydrobenzene-1,2-diol:NAD+ oxidoreductase (EC 1.3.1.19), encoded by MetaCyc_GJHZ_3997_MONOMER.
- 2 H(+) + 3-chloro-cis,cis-muconate(2-) <-> 4-chlorocatechol + dioxygen in the intracellular. R04258 (EC 1.13.11.1), encoded by Asphe3_35170.
- H(+) + tetrachloro-cis,cis-muconate(2-) <-> dioxygen + tetrachlorocatechol in the intracellular. tetrachlorocatechol:oxygen 1,2-oxidoreductase (EC 1.13.11.1), encoded by Asphe3_35170.
- H2O + NADP(+) + benzene-1,2,4-triol <-> H(+) + dioxygen + resorcinol + NADPH in the intracellular. Resorcinol,NADPH:oxogen oxidoreductase (2-hydroxylating) (EC 1.14.13.7), encoded by Asphe3_36590.
- H(+) + glycolate + Cl(-) <-> chloroacetate + H2O in the intracellular. Chloroacetic acid halidohydrolase (EC 3.8.1.10, 3.8.1.2, 3.8.1.3, 3.8.1.9), encoded by Asphe3_10450 or MetaCyc_GJHZ_1042_MONOMER.
- H2O + 2,5-dichloro-trans-dienelactone <-> H(+) + 2,5-dichloro-4-oxohex-2-enedioate(2-) in the intracellular. 4-carboxymethylenebut-2-en-4-olide lactonohydrolase (EC 3.1.1.45), encoded by Asphe3_06200.
- H2O + cis-2-chloro-4-carboxylatomethylenebut-2-en-1,4-olide <-> H(+) + 2-chloromaleylacetate in the intracellular. R05511 (EC 3.1.1.45), encoded by Asphe3_06200.
- H2O + protoanemonin <-> H(+) + cis-Acetylacrylate in the intracellular. Protoanemonin lactonohydrolase (EC 3.1.1.45), encoded by Asphe3_06200.
- H2O + 2,3,5-Trichlorodienelactone <-> H(+) + 2,3,5-trichloromaleylacetic acid in the intracellular. 2,3,5-trichlorodienelactone lactonohydrolase (EC 3.1.1.45), encoded by Asphe3_06200.

Genes: Asphe3_06200, Asphe3_35170, Asphe3_10450, MetaCyc_GJHZ_1042_MONOMER, Asphe3_18240, MetaCyc_GJHZ_3994_MONOMER, Asphe3_36590, MetaCyc_GJHZ_3997_MONOMER